Path2Models BMID000000141674: Pentose phosphate pathway
Organism: Methanocella conradii (strain DSM 24694 / JCM 17849 / CGMCC 1.5162 / HZ254)
17 reactions and 17 genes.
The model assigns no subsystems; reactions are grouped by the KEGG pathway of their KEGG reaction, so a group may be only a fragment of its pathway. Arrows are two-way because the pipeline did not curate directions.

1. D-fructose-1,6-bisphosphate D-glyceraldehyde-3-phosphate-lyase (glycerone-phosphate-forming), EC 4.1.2.13
   D-fructofuranose 1,6-bisphosphate(4-) <-> D-glyceraldehyde 3-phosphate + glycerone phosphate  (intracellular)
   Genes: MTC_RS01930 [Mtc_0384] or MTC_RS06885 [Mtc_1383] or MTC_RS12470 [Mtc_2501]
   KEGG R01068, R01070

2. 2-deoxy-D-ribose-5-phosphate acetaldehyde-lyase (D-glyceraldehyde-3-phosphate-forming), EC 4.1.2.4
   D-glyceraldehyde 3-phosphate + acetaldehyde <-> 2-deoxy-D-ribofuranose 5-phosphate(2-)  (intracellular)
   Genes: deoC [Mtc_0134]
   KEGG R01066

3. R02750, EC 2.7.1.15
   H(+) + 2-deoxy-D-ribofuranose 5-phosphate(2-) + ADP <-> ATP + Deoxyribose  (intracellular)
   Genes: MTC_RS10530 [Mtc_2108]
   KEGG R02750

4. D-glyceraldehyde 3-phosphate:NADP+ oxidoreductase, EC 1.2.1.9
   H2O + NADP(+) + D-glyceraldehyde 3-phosphate <-> 2 H(+) + 3-phospho-D-glycerate + NADPH  (intracellular)
   Genes: MTC_RS06080 [Mtc_1223] or MTC_RS11160 [Mtc_2235]
   KEGG R01058

5. ATP:D-fructose-6-phosphate 1-phosphotransferase, EC 2.7.1.11
   H(+) + D-fructofuranose 1,6-bisphosphate(4-) + ADP <-> ATP + beta-D-fructofuranose 6-phosphate(2-)  (intracellular)
   Genes: MTC_RS07940 [Mtc_1593] or MTC_RS12475 [Mtc_2502]
   KEGG R00756, R04779

6. alpha-D-Glucose 6-phosphate ketol-isomerase, EC 5.3.1.9
   beta-D-fructofuranose 6-phosphate(2-) <-> alpha-D-glucose 6-phosphate(2-)  (intracellular)
   Genes: MTC_RS00855 [Mtc_0169]
   KEGG R02740

7. alpha-D-Glucose 6-phosphate ketol-isomerase, EC 5.1.3.15, 5.3.1.9
   alpha-D-glucose 6-phosphate(2-) <-> beta-D-glucose 6-phosphate(2-)  (intracellular)
   Genes: MTC_RS00855 [Mtc_0169]
   KEGG R02739

8. D-arabino-hex-3-ulose-6-phosphate isomerase, EC 5.3.1.27
   beta-D-fructofuranose 6-phosphate(2-) <-> D-arabino-hex-3-ulose 6-phosphate(2-)  (intracellular)
   Genes: hxlA [Mtc_1411]
   KEGG R05339, R09780

9. D-arabino-hex-3-ulose-6-phosphate formaldehyde-lyase (D-ribulose-5-phosphate-forming), EC 4.1.2.-, 4.1.2.43
   D-ribulose 5-phosphate(2-) + formaldehyde <-> D-arabino-hex-3-ulose 6-phosphate(2-)  (intracellular)
   Genes: MTC_RS01915 [Mtc_0381] or hxlA [Mtc_1411]
   KEGG R05338

10. D-Fructose-1,6-bisphosphate 1-phosphohydrolase, EC 3.1.3.11
   H2O + D-fructofuranose 1,6-bisphosphate(4-) <-> beta-D-fructofuranose 6-phosphate(2-) + phosphate  (intracellular)
   Genes: MTC_RS07940 [Mtc_1593] or MTC_RS12475 [Mtc_2502]
   KEGG R00762, R04780

11. ADP:D-fructose-6-phosphate 1-phosphotransferase, EC 2.7.1.146
   H(+) + AMP + D-fructofuranose 1,6-bisphosphate(4-) <-> ADP + beta-D-fructofuranose 6-phosphate(2-)  (intracellular)
   Genes: MTC_RS07940 [Mtc_1593] or MTC_RS12475 [Mtc_2502]
   KEGG R05805, R09084

12. ATP:D-ribose-5-phosphate diphosphotransferase, EC 2.7.6.1
   H(+) + AMP + 5-phosphoribosyl diphosphate <-> ATP + D-ribose 5-phosphate  (intracellular)
   Genes: MTC_RS00285 [Mtc_0056] or MTC_RS06215 [Mtc_1250]
   KEGG R01049

13. ATP:D-ribose 5-phosphotransferase, EC 2.7.1.15
   H(+) + ADP + D-ribose 5-phosphate <-> ATP + beta-D-ribose  (intracellular)
   Genes: MTC_RS10530 [Mtc_2108]
   KEGG R01051

14. D-ribose-5-phosphate aldose-ketose-isomerase, EC 5.3.1.20, 5.3.1.6
   D-ribulose 5-phosphate(2-) <-> D-ribose 5-phosphate  (intracellular)
   Genes: rpiA [Mtc_0815]
   KEGG R01056

15. D-Ribose 1,5-phosphomutase, EC 5.4.2.2, 5.4.2.7
   alpha-D-ribose 1-phosphate(2-) <-> D-ribose 5-phosphate  (intracellular)
   Genes: glmM [Mtc_1252]
   KEGG R01057

16. ATP:(R)-glycerate 2-phosphotransferase, EC 2.7.1.165, 2.7.1.31
   H(+) + 2-phospho-D-glycerate + ADP <-> D-glycerate + ATP  (intracellular)
   Genes: MTC_RS07330 [Mtc_1472]
   KEGG R08572

17. glyceraldehyde ferredoxin oxidoreductase, EC 1.2.7.5
   H(+) + reduced ferredoxin + D-glycerate <-> oxidized ferredoxin + H2O + D-glyceraldehyde  (intracellular)
   Genes: MTC_RS06080 [Mtc_1223] or MTC_RS11160 [Mtc_2235]
   KEGG R08571

Genes: MTC_RS01930, MTC_RS06885, MTC_RS12470, MTC_RS07940, MTC_RS12475, MTC_RS00855, MTC_RS10530, deoC, MTC_RS00285, MTC_RS06215, rpiA, glmM, MTC_RS06080, MTC_RS11160, MTC_RS07330, MTC_RS01915, hxlA